Phenylalanine metabolism in Escherichia coli UTI89
Subsystem of Escherichia coli UTI89 UPEC (Bhagyasri20/ScRNA_seq), a genome-scale metabolic model of Escherichia coli UTI89. It holds 4 reactions and 6 genes.
The model file names no subsystems; reactions are grouped by the subsystem or pathway that their identifiers have in BiGG, VMH, KEGG or MetaCyc, so a group may be only a fragment of its pathway.

1. Phenylpyruvate:Oxygen Oxidoreductase (Hydroxylating, Decarboxylating), EC 1.13.11.27
   O2 + Keto-phenylpyruvate → 2-Hydroxyphenylacetate + CO2  (cytosol)
   Genes: 364106.8.peg.4686

2. L-arogenate:2-oxoglutarate aminotransferase
   L-Arogenate + Oxaloacetate ⇌ L-aspartate + Prephenate  (cytosol)
   Genes: 364106.8.1075_16_21.peg or 364106.8.1075_16_21.peg or 364106.8.1173_21.peg or 364106.8.2322_20.peg or 364106.8.4507_16.peg or 364106.8.4845_21.peg

3. Predicted multicomponent oxygenase/reductase subunit for phenylacetic acid degradation
   H2O + O2 + Phenylacetyl-CoA(4-) → Cis-dihydrodiol derivative of phenylacetyl-CoA + H+  (cytosol)

4. Beta-ketoadipyl-CoA thiolase
   CoA + Cis-dihydrodiol derivative of phenylacetyl-CoA + H2O → Acetyl-CoA + 3-hydroxy-adipoyl CoA  (cytosol)

Genes: 364106.8.peg.4686, 364106.8.1075_16_21.peg, 364106.8.1173_21.peg, 364106.8.2322_20.peg, 364106.8.4507_16.peg, 364106.8.4845_21.peg